Porphyrin and chlorophyll metabolism in Burkholderia cenocepacia (strain MC0-3)
Subsystem of Path2Models BMID000000141051, a genome-scale metabolic model of Burkholderia cenocepacia (strain MC0-3). It holds 56 reactions and 75 genes.
The model assigns no subsystems; reactions are grouped by the KEGG pathway of their KEGG reaction, so a group may be only a fragment of its pathway. Arrows are two-way because the pipeline did not curate directions.

1. Bilirubin:oxygen oxidoreductase, EC 1.3.3.5
   2 H2O + 2 biliverdin(2-) <-> dioxygen + 2 bilirubin(2-)  (intracellular)
   Genes: Bcenmc03_2546

2. Coproporphyrinogen:oxygen oxidoreductase(decarboxylating), EC 1.3.3.3
   2 H(+) + dioxygen + coproporphyrinogen III(4-) <-> 2 CO(2) + 2 H2O + protoporphyrinogen(2-)  (intracellular)
   Genes: Bcenmc03_2319 or Bcenmc03_0884 or Bcenmc03_0955 or MetaCyc_GHD9_2387_MONOMER

3. coproporphyrinogen-III:S-adenosyl-L-methionine oxidoreductase(decarboxylating), EC 1.3.99.22
   2 CO(2) + 2 5'-deoxyadenosine + protoporphyrinogen(2-) + 2 L-methionine zwitterion <-> 2 S-adenosyl-L-methionine + coproporphyrinogen III(4-)  (intracellular)
   Genes: Bcenmc03_0884 or Bcenmc03_0955 or Bcenmc03_2319 or MetaCyc_GHD9_908_MONOMER or MetaCyc_GHD9_982_MONOMER

4. S-adenosyl-L-methionine:uroporphyrin-III C-methyltransferase, EC 2.1.1.107
   H(+) + 2 S-adenosyl-L-homocysteine + dihydrosirohydrochlorin <-> 2 S-adenosyl-L-methionine + uroporphyrinogen III(8-)  (intracellular)
   Genes: Bcenmc03_1628 or Bcenmc03_2428 or Bcenmc03_2475 or Bcenmc03_5795

5. S-adenosyl-L-methionine:cobalt-factor-II C20-methyltransferase, EC 2.1.1.151
   H(+) + S-adenosyl-L-homocysteine + cobalt-factor III <-> S-adenosyl-L-methionine + cobalt-sirohydrochlorin  (intracellular)
   Genes: Bcenmc03_1645

6. R05809, EC 2.1.1.131
   S-adenosyl-L-homocysteine + cobalt-precorrin 4 <-> S-adenosyl-L-methionine + cobalt-precorrin 3  (intracellular)
   Genes: Bcenmc03_1644

7. cobalt-precorrin-4 methyltransferase, EC 2.1.1.133
   H(+) + S-adenosyl-L-homocysteine + cobalt-precorrin 5 <-> S-adenosyl-L-methionine + cobalt-precorrin 4  (intracellular)
   Genes: Bcenmc03_1651

8. S-adenosyl-L-methionine:precorrin-4 C20-methyltransferase, EC 2.1.1.130
   H(+) + precorrin-3A(7-) + S-adenosyl-L-homocysteine <-> S-adenosyl-L-methionine + dihydrosirohydrochlorin  (intracellular)
   Genes: Bcenmc03_1645

9. S-adenosyl-L-methionine:precorrin-3B C17-methyltransferase, EC 2.1.1.131
   2 H(+) + precorrin-4(8-) + S-adenosyl-L-homocysteine <-> precorrin-3B(7-) + S-adenosyl-L-methionine  (intracellular)
   Genes: Bcenmc03_1644

10. S-adenosyl-L-methionine:precorrin-4 C11 methyltransferase, EC 2.1.1.133
   H(+) + precorrin-5(8-) + S-adenosyl-L-homocysteine <-> precorrin-4(8-) + S-adenosyl-L-methionine  (intracellular)
   Genes: Bcenmc03_1651 or MetaCyc_GHD9_1698_MONOMER

11. S-Adenosyl-L-methionine:1-precorrin-6Y C5,15-methyltransferase (C-12-decarboxylating), EC 2.1.1.132
   2 H(+) + CO(2) + precorrin-8X(7-) + 2 S-adenosyl-L-homocysteine <-> 2 S-adenosyl-L-methionine + precorrin-6B  (intracellular)
   Genes: Bcenmc03_1648 or MetaCyc_GHD9_1695_MONOMER

12. S-adenosyl-L-methionine:cobalt-precorrin-5B (C1)-methyltransferase, EC 2.1.1.195
   2 H(+) + S-adenosyl-L-homocysteine + cobalt-precorrin-6A <-> S-adenosyl-L-methionine + Cobalt-precorrin 5B  (intracellular)
   Genes: Bcenmc03_1649

13. cobalt-precorrin 5A acylhydrolase, EC 3.7.1.12
   H(+) + acetaldehyde + Cobalt-precorrin 5B <-> 2 H(+) + H2O + cobalt-precorrin 5  (intracellular)
   Genes: Bcenmc03_1627 or Bcenmc03_1644

14. S-adenosyl-L-methionine:magnesium-protoporphyrin-IX O-methyltransferase, EC 2.1.1.11
   S-adenosyl-L-homocysteine + magnesium-protoporphyrin IX 13-monomethyl ester <-> S-adenosyl-L-methionine + Mg-protoporphyrin  (intracellular)

15. Magnesium-protoporphyrin IX chelatase, EC 6.6.1.1
   H2O + ATP + Mg(2+) + Protoporphyrin <-> 3 H(+) + ADP + phosphate + Mg-protoporphyrin  (intracellular)
   Genes: Bcenmc03_1632 or MetaCyc_GHD9_2953_MONOMER or MetaCyc_GHD9_1679_MONOMER

16. precorrin-6Y:NADP+ oxidoreductase, EC 1.3.1.54
   H(+) + H(+) + precorrin-6A + NADPH <-> NADP(+) + precorrin-6B  (intracellular)
   Genes: Bcenmc03_1650

17. L-glutamate-semialdehyde: NADP+ oxidoreductase(L-glutamyl-tRNA(Glu)-forming), EC 1.2.1.70
   H(+) + NADPH + L-glutamyl-tRNA(Glu) <-> (S)-4-amino-5-oxopentanoic acid zwitterion + NADP(+) + tRNA(Glu)  (intracellular)
   Genes: Bcenmc03_0483 or MetaCyc_GHD9_499_MONOMER

18. (S)-4-Amino-5-oxopentanoate 4,5-aminomutase, EC 5.4.3.8
   5-aminolevulinate <-> (S)-4-amino-5-oxopentanoic acid zwitterion  (intracellular)
   Genes: Bcenmc03_0923 or Bcenmc03_6418 or MetaCyc_GHD9_948_MONOMER

19. R05812, EC 1.3.1.54
   H(+) + cobalt-precorrin-6A + NADPH <-> NADP(+) + cobalt-dihydro-precorrin 6  (intracellular)
   Genes: Bcenmc03_1650

20. magnesium-protoporphyrin-IX 13-monomethyl ester,NADPH:oxygen oxidoreductase (hydroxylating), EC 1.14.13.81
   H2O + NADP(+) + 131-hydroxy-magnesium-protoporphyrin IX 13-monomethyl ester <-> H(+) + dioxygen + NADPH + magnesium-protoporphyrin IX 13-monomethyl ester  (intracellular)

21. precorrin-3A,NADH:oxygen oxidoreductase (20-hydroxylating), EC 1.14.13.83
   H(+) + NADH(2-) + precorrin-3A(7-) + dioxygen <-> precorrin-3B(7-) + H2O + NAD(+)  (intracellular)
   Genes: Bcenmc03_1647

22. magnesium-protoporphyrin-IX 13-monomethyl ester,NADPH:oxygen oxidoreductase (hydroxylating), EC 1.14.13.81
   2 H2O + NADP(+) + 131-oxo-magnesium-protoporphyrin IX 13-monomethyl ester <-> H(+) + dioxygen + NADPH + 131-hydroxy-magnesium-protoporphyrin IX 13-monomethyl ester  (intracellular)

23. magnesium-protoporphyrin-IX 13-monomethyl ester,NADPH:oxygen oxidoreductase (hydroxylating), EC 1.14.13.81
   2 H2O + NADP(+) + divinyl protochlorophyllide a <-> H(+) + dioxygen + NADPH + 131-oxo-magnesium-protoporphyrin IX 13-monomethyl ester  (intracellular)

24. protoporphyrinogen-IX:oxygen oxidoreductase, EC 1.3.3.4
   3 hydrogen peroxide + Protoporphyrin <-> protoporphyrinogen(2-) + 3 dioxygen  (intracellular)

25. Chlorophyllide-a:NADP+ 7,8-oxidoreductase, EC 1.3.1.33
   H(+) + NADPH + monovinyl protochlorophyllide a <-> NADP(+) + chlorophyllide a  (intracellular)

26. ATP-dependent ferredoxin:protochlorophyllide-a 7,8-oxidoreductase, EC 1.3.7.7
   reduced ferredoxin + 2 ATP + chlorophyllide a <-> oxidized ferredoxin + 2 ADP + 2 phosphate + monovinyl protochlorophyllide a  (intracellular)

27. chlorophyllide-a:NADP+ oxidoreductase, EC 1.3.1.33, 1.3.1.75
   H(+) + NADPH + divinyl protochlorophyllide a <-> NADP(+) + monovinyl protochlorophyllide a  (intracellular)

28. L-glutamate:tRNA(Glu) ligase (AMP-forming), EC 6.1.1.17, 6.1.1.24
   ATP + L-glutamate + tRNA(Glu) <-> diphosphate(3-) + AMP + L-glutamyl-tRNA(Glu)  (intracellular)
   Genes: Bcenmc03_2075 or MetaCyc_GHD9_2133_MONOMER or MetaCyc_GHD9_2406_MONOMER

29. protoheme IX farnesyltransferase, EC 2.5.1.-
   H2O + heme b + Farnesyl diphosphate <-> diphosphate(3-) + ferroheme o  (intracellular)
   Genes: Bcenmc03_2848 or MetaCyc_GHD9_2922_MONOMER

30. R07412
   ferroheme o <-> heme a  (intracellular)
   Genes: Bcenmc03_2849

31. R05222, EC 2.7.7.62
   H(+) + GTP + adenosylcobinamide phosphate(1-) <-> diphosphate(3-) + adenosylcobinamide-GDP  (intracellular)
   Genes: Bcenmc03_2452 or MetaCyc_GHD9_2522_MONOMER

32. R05223, EC 2.7.8.26
   H(+) + GMP(3-) + adenosylcobalamin <-> adenosylcobinamide-GDP + alpha-ribazole  (intracellular)
   Genes: Bcenmc03_2457 or MetaCyc_GHD9_2527_MONOMER

33. R04594, EC 3.1.3.73
   alpha-ribazole + phosphate <-> alpha-ribazole 5'-phosphate(2-) + H2O  (intracellular)
   Genes: Bcenmc03_2456 or MetaCyc_GHD9_2526_MONOMER

34. Nicotinate-nucleotide:dimethylbenzimidazole phospho-D-ribosyltransferase, EC 2.4.2.21
   H(+) + alpha-ribazole 5'-phosphate(2-) + nicotinate <-> 5,6-dimethylbenzimidazole + nicotinate beta-D-ribonucleotide  (intracellular)
   Genes: Bcenmc03_2458 or MetaCyc_GHD9_2528_MONOMER

35. sirohydrochlorin cobalt-lyase, EC 4.99.1.3
   H(+) + cobalt-sirohydrochlorin <-> Co(2+) + sirohydrochlorin  (intracellular)
   Genes: Bcenmc03_2474

36. hydrogenobyrinic-acid-a,c-diamide:cobalt cobalt-ligase (ADP-forming), EC 6.6.1.2
   H2O + ATP + Co(2+) + hydrogenobyrinate a,c-diamide <-> 3 H(+) + ADP + phosphate + cob(II)yrinic acid a,c diamide(4-)  (intracellular)
   Genes: Bcenmc03_1631 or MetaCyc_GHD9_1678_MONOMER

37. cobyrinate:L-glutamine amido-ligase (ADP-forming), EC 6.3.5.11
   2 H(+) + 2 ADP + 2 L-glutamate + 2 phosphate + cob(II)yrinic acid a,c diamide(4-) <-> cob(II)yrinate(6-) + 2 H2O + 2 ATP + 2 L-glutamine zwitterion  (intracellular)
   Genes: Bcenmc03_1625

38. R05814, EC 5.4.1.2
   cob(II)yrinate(6-) <-> cobalt-precorrin-8X  (intracellular)
   Genes: Bcenmc03_1646

39. R05224, EC 6.3.5.9
   2 H2O + 2 ATP + 2 L-glutamine zwitterion + hydrogenobyrinate <-> 2 H(+) + 2 ADP + 2 L-glutamate + 2 phosphate + hydrogenobyrinate a,c-diamide  (intracellular)
   Genes: Bcenmc03_1625 or MetaCyc_GHD9_6752_MONOMER or MetaCyc_GHD9_4621_MONOMER or MetaCyc_GHD9_116_MONOMER or MetaCyc_GHD9_1672_MONOMER or MetaCyc_GHD9_2510_MONOMER or MetaCyc_GHD9_2519_MONOMER or MetaCyc_GHD9_2858_MONOMER

40. R05225, EC 6.3.5.10
   4 H(+) + 4 ADP + adenosylcobyrate + 4 L-glutamate + 4 phosphate <-> adenosylcob(III)yrinate a,c-diamide + 4 H2O + 4 ATP + 4 L-glutamine zwitterion  (intracellular)
   Genes: Bcenmc03_2451 or MetaCyc_GHD9_2521_MONOMER

41. ATP:cob(I)yrinic acid-a,c-diamide Cobeta-adenosyltransferase, EC 2.5.1.17
   H(+) + ATP + Cob(I)yrinate a,c diamide <-> adenosylcob(III)yrinate a,c-diamide + triphosphate(4-)  (intracellular)
   Genes: Bcenmc03_0704 or Bcenmc03_1626

42. ATP:cobinamide Cobeta-adenosyltransferase, EC 2.5.1.17
   H(+) + cob(I)inamide + ATP <-> triphosphate(4-) + adenosylcobinamide  (intracellular)
   Genes: Bcenmc03_0704 or Bcenmc03_1626 or MetaCyc_GHD9_727_MONOMER or MetaCyc_GHD9_1673_MONOMER

43. R05221, EC 2.7.1.156
   H(+) + ADP + adenosylcobinamide phosphate(1-) <-> ATP + adenosylcobinamide  (intracellular)
   Genes: Bcenmc03_2452

44. R06558, EC 2.7.1.156
   H(+) + GTP + adenosylcobinamide <-> H(+) + GDP(2-) + adenosylcobinamide phosphate(1-)  (intracellular)
   Genes: Bcenmc03_2452

45. adenosylcobyric acid:(R)-1-aminopropan-2-yl phosphate ligase, EC 6.3.1.10
   H(+) + ADP + adenosylcobinamide phosphate(1-) + phosphate <-> (R)-1-ammoniopropan-2-yl phosphate(1-) + ATP + adenosylcobyrate  (intracellular)
   Genes: Bcenmc03_1033 or Bcenmc03_2453 or Bcenmc03_2454 or MetaCyc_GHD9_2523_MONOMER

46. adenosylcobyric acid:(R)-1-aminopropan-2-ol ligase (ADP-forming), EC 6.3.1.10
   H(+) + adenosylcobinamide + ADP + phosphate <-> (2R)-2-hydroxypropylammonium + ATP + adenosylcobyrate  (intracellular)
   Genes: Bcenmc03_1033 or Bcenmc03_2453 or Bcenmc03_2454

47. adenosylcobinamide amidohydrolase, EC 3.5.1.90
   H2O + adenosylcobinamide <-> (2R)-2-hydroxypropylammonium + adenosylcobyrate  (intracellular)
   Genes: Bcenmc03_1033 or Bcenmc03_2453 or Bcenmc03_2454

48. L-threonine-O-3-phosphate carboxy-lyase, EC 4.1.1.81
   H(+) + O-phosphonato-L-threonine(2-) <-> CO(2) + (R)-1-ammoniopropan-2-yl phosphate(1-)  (intracellular)
   Genes: MetaCyc_GHD9_1065_MONOMER or MetaCyc_GHD9_2524_MONOMER

49. Uroporphyrinogen-III carboxy-lyase, EC 4.1.1.37
   4 H(+) + uroporphyrinogen III(8-) <-> 4 CO(2) + coproporphyrinogen III(4-)  (intracellular)
   Genes: Bcenmc03_0126 or MetaCyc_GHD9_130_MONOMER

50. Uroporphyrinogen I carboxy-lyase, EC 4.1.1.37
   4 H(+) + uroporphyrinogen I <-> 4 CO(2) + coproporphyrinogen I  (intracellular)
   Genes: Bcenmc03_0126 or MetaCyc_GHD9_130_MONOMER

51. ATP:cob(I)alamin Co-beta-adenosyltransferase, EC 2.5.1.17
   H(+) + ATP + cob(I)alamin <-> triphosphate(4-) + adenosylcobalamin  (intracellular)
   Genes: MetaCyc_GHD9_727_MONOMER or MetaCyc_GHD9_1673_MONOMER

52. Hydroxymethylbilane hydro-lyase(cyclizing), EC 4.2.1.75
   H2O + uroporphyrinogen III(8-) <-> preuroporphyrinogen(8-)  (intracellular)
   Genes: Bcenmc03_2428

53. porphobilinogen:(4-[2-carboxyethyl]-3-[carboxymethyl]pyrrol-2-yl)methyltransferase (hydrolysing), EC 2.5.1.61, 4.2.1.24, 4.3.1.8
   H2O + 4 porphobilinogen(1-) <-> 4 NH4(+) + preuroporphyrinogen(8-)  (intracellular)
   Genes: Bcenmc03_2429

54. protoheme ferro-lyase (protoporphyrin-forming), EC 4.99.1.1
   2 H(+) + heme b <-> Fe(2+) + Protoporphyrin  (intracellular)
   Genes: Bcenmc03_0716 or MetaCyc_GHD9_739_MONOMER

55. 5-aminolevulinate hydro-lyase (adding 5-aminolevulinate and cyclizing; porphobilinogen-forming), EC 4.2.1.24
   H(+) + 2 H2O + porphobilinogen(1-) <-> 2 5-aminolevulinate  (intracellular)
   Genes: Bcenmc03_0357 or MetaCyc_GHD9_372_MONOMER

56. Precorrin 8X 11,12-methylmutase, EC 5.4.1.2
   H(+) + precorrin-8X(7-) <-> hydrogenobyrinate  (intracellular)
   Genes: Bcenmc03_1646 or MetaCyc_GHD9_1693_MONOMER

Genes: Bcenmc03_0884, Bcenmc03_0955, Bcenmc03_2319, MetaCyc_GHD9_908_MONOMER, MetaCyc_GHD9_982_MONOMER, MetaCyc_GHD9_2387_MONOMER, Bcenmc03_2546, Bcenmc03_2848, MetaCyc_GHD9_2922_MONOMER, Bcenmc03_0716, MetaCyc_GHD9_739_MONOMER, Bcenmc03_1632, MetaCyc_GHD9_2953_MONOMER, MetaCyc_GHD9_1679_MONOMER, Bcenmc03_0126, MetaCyc_GHD9_130_MONOMER, Bcenmc03_2428, Bcenmc03_1628, Bcenmc03_2475, Bcenmc03_5795, Bcenmc03_2429, Bcenmc03_0357, MetaCyc_GHD9_372_MONOMER, Bcenmc03_0923, Bcenmc03_6418, MetaCyc_GHD9_948_MONOMER, Bcenmc03_0483, MetaCyc_GHD9_499_MONOMER, Bcenmc03_2075, MetaCyc_GHD9_2133_MONOMER, MetaCyc_GHD9_2406_MONOMER, Bcenmc03_2474, Bcenmc03_1645, Bcenmc03_1644, Bcenmc03_1651, Bcenmc03_1650, Bcenmc03_1647, MetaCyc_GHD9_1698_MONOMER, Bcenmc03_1646, MetaCyc_GHD9_1693_MONOMER, Bcenmc03_1625, MetaCyc_GHD9_6752_MONOMER, MetaCyc_GHD9_4621_MONOMER, MetaCyc_GHD9_116_MONOMER, MetaCyc_GHD9_1672_MONOMER, MetaCyc_GHD9_2510_MONOMER, MetaCyc_GHD9_2519_MONOMER, MetaCyc_GHD9_2858_MONOMER, Bcenmc03_1631, MetaCyc_GHD9_1678_MONOMER, Bcenmc03_0704, Bcenmc03_1626, Bcenmc03_2451, MetaCyc_GHD9_2521_MONOMER, MetaCyc_GHD9_727_MONOMER, MetaCyc_GHD9_1673_MONOMER, Bcenmc03_2452, MetaCyc_GHD9_2522_MONOMER, Bcenmc03_2457, MetaCyc_GHD9_2527_MONOMER, Bcenmc03_2456, MetaCyc_GHD9_2526_MONOMER, Bcenmc03_2458, MetaCyc_GHD9_2528_MONOMER, Bcenmc03_2849, Bcenmc03_1033, Bcenmc03_2453, Bcenmc03_2454, MetaCyc_GHD9_2523_MONOMER, Bcenmc03_1648, MetaCyc_GHD9_1695_MONOMER, Bcenmc03_1627, Bcenmc03_1649, MetaCyc_GHD9_1065_MONOMER, MetaCyc_GHD9_2524_MONOMER